Gut microbiome atlas model msp_1264c: Aminoacyl-tRNA biosynthesis
Organism: Dielma fastidiosa (metagenomic species pangenome msp_1264c)
11 reactions.
The model file names no subsystems; reactions are grouped by the subsystem or pathway that their identifiers have in BiGG, VMH, KEGG or MetaCyc, so a group may be only a fragment of its pathway.

- ATP + L-Alanine + H+ + tRNA(Ala) => PPi + AMP + L-Alanyl-tRNA in the cytosol. L-Alanine:tRNA(Ala) ligase (AMP-forming) (EC 6.1.1.7), no gene assigned.
- ATP + L-Arginine + H+ + tRNA(Arg) => PPi + AMP + L-Arginyl-tRNA in the cytosol. L-Arginine:tRNA(Arg) ligase (AMP-forming) (EC 6.1.1.19), no gene assigned.
- ATP + H+ + L-Asparagine + tRNA(Asn) => PPi + AMP + Asn-tRNA(Asn) in the cytosol. L-Asparagine:tRNA(Asn) ligase (AMP-forming) (EC 6.1.1.22), no gene assigned.
- ATP + H+ + L-Cysteine + tRNA(Cys) => PPi + AMP + L-Cysteinyl-tRNA(Cys) in the cytosol. L-Cysteine:tRNA(Cys) ligase (AMP-forming) (EC 6.1.1.16), no gene assigned.
- ATP + H+ + L-Isoleucine + tRNA(Ile) => PPi + AMP + L-Isoleucyl-tRNA(Ile) in the cytosol. L-Isoleucine:tRNA(Ile) ligase (AMP-forming) (EC 6.1.1.5), no gene assigned.
- ATP + H+ + L-Leucine + tRNA(Leu) => PPi + AMP + L-Leucyl-tRNA in the cytosol. L-Leucine:tRNA(Leu) ligase (AMP-forming) (EC 6.1.1.4), no gene assigned.
- ATP + L-Methionine + H+ + tRNA(Met) => PPi + AMP + L-Methionyl-tRNA in the cytosol. L-Methionine:tRNAMet ligase (AMP-forming) (EC 6.1.1.10), no gene assigned.
- ATP + L-Phenylalanine + H+ + tRNA(Phe) => PPi + AMP + L-Phenylalanyl-tRNA(Phe) in the cytosol. L-Phenylalanine:tRNA(Ala) ligase (AMP-forming) (EC 6.1.1.20), no gene assigned.
- ATP + H+ + L-Proline + tRNA(Pro) => PPi + AMP + L-Prolyl-tRNA(Pro) in the cytosol. L-Proline:tRNA(Pro) ligase (AMP-forming) (EC 6.1.1.15), no gene assigned.
- ATP + L-Serine + tRNA(Ser) => PPi + AMP + L-Seryl-tRNA(Ser) in the cytosol. L-Serine:tRNA(Ser) ligase (AMP-forming) (EC 6.1.1.11), no gene assigned.
- ATP + L-Aspartate + H+ + tRNA(Asp) => PPi + AMP + L-Aspartyl-tRNA(Asp) in the cytosol. L-Aspartate:tRNA(Asp) ligase (AMP-forming) (EC 6.1.1.12, 6.1.1.23), no gene assigned.